AGORA2 Streptococcus salivarius M18: CoA synthesis
Organism: Streptococcus salivarius M18
9 reactions and 11 genes.

1. 2 dehydropantoate formaldehyde lyase 3 methyl 2 oxobutanoate forming
   2-Dehydropantoate <-> 3-methyl-2-oxobutanoate + formaldehyde  (cytosol)
   Genes: SSALIVM18_RS00245

2. acyl-carrier protein synthase, EC 2.7.8.7
   apoprotein + CoA -> acyl carrier protein + H+ + adenosine 3,5-bismonophosphate(4-)  (cytosol)
   Genes: SSALIVM18_RS08685

3. 2 dehydropantoate 2 reductase, EC 1.1.1.169
   2-Dehydropantoate + H+ + NADPH <-> NADP+ + (R)-Pantoate  (cytosol)
   Genes: (SSALIVM18_RS09470 or WP_002887024.1) or WP_002886305.1 or WP_002886305.1

4. Pantothenate Kinase, EC 2.7.1.33
   ATP + (R)-Pantothenate -> D-4-Phosphopantothenate + ADP + H+  (cytosol)
   Genes: 1074494.5.750_7.peg

5. (R)-4-Phosphopantothenate:L-Cysteine Ligase Ec:6.3.2.5
   D-4-Phosphopantothenate + CTP + L-cysteine -> N-((R)-4-Phosphopantothenoyl)-L-cysteine + CMP + H+ + Diphosphate  (cytosol)
   Genes: 1074494.5.744.peg or 1074494.5.745.peg

6. Phosphopantothenoylcysteine Decarboxylase, EC 4.1.1.36
   N-((R)-4-Phosphopantothenoyl)-L-cysteine + H+ -> CO2 + Pantetheine 4-phosphate  (cytosol)
   Genes: 1074494.5.743.peg

7. Phosphopantetheine Adenylyltransferase (Ec 2.7.7.3)
   ATP + H+ + Pantetheine 4-phosphate -> Dephospho-CoA + Diphosphate  (cytosol)
   Genes: 1074494.5.1597_15.peg

8. Dephospho Coenzyme A Kinase, EC 2.7.1.24
   ATP + Dephospho-CoA -> ADP + CoA + H+  (cytosol)
   Genes: 1074494.5.1300_12.peg

9. ATP:Pantothenate 4-Phosphotransferase, EC 2.7.1.33
   ATP + pantetheine <-> ADP + H+ + Pantetheine 4-phosphate  (cytosol)
   Genes: 1074494.5.750_7.peg